Glutamate metabolism in Paenibacillus antibioticophila GD11
Subsystem of EMBL GEMs Paenibacillus antibioticophila GD11, a genome-scale metabolic model of Paenibacillus antibioticophila GD11. It holds 4 reactions and 6 genes.
The model file names no subsystems; reactions are grouped by the subsystem or pathway that their identifiers have in BiGG, VMH, KEGG or MetaCyc, so a group may be only a fragment of its pathway.

- ATP + L-Glutamate + Ammonium => ADP + L-Glutamine + H+ + Phosphate in the cytosol. Glutamine synthetase (EC 6.3.1.2), encoded by WP_044477660.1 or WP_044478779.1.
- L-Glutamine + H2O => L-Glutamate + Ammonium in the cytosol. Glutaminase (EC 6.3.5.5), encoded by WP_081671836.1.
- L-Glutamate + H2O + NADP+ <=> 2-Oxoglutarate + H+ + NADPH + Ammonium in the cytosol. Glutamate dehydrogenase (NADP) (EC 1.4.1.4), encoded by WP_044481172.1.
- 2-Oxoglutarate + L-Glutamine + H+ + NADPH => 2 L-Glutamate + NADP+ in the cytosol. Glutamate synthase (NADPH) (EC 1.4.1.13), encoded by WP_044477342.1 and WP_044478738.1.

Genes: WP_044477660.1, WP_044478779.1, WP_044481172.1, WP_081671836.1, WP_044477342.1, WP_044478738.1